One subsystem of MGYG000316505.gff (ParkinsonLab/ChickenGIT_modeling), a genome-scale metabolic model of an organism or community that the file does not name: 4 reactions and 1 gene.

1. D-glucose-6-phosphate aldose-ketose-isomerase, EC 5.3.1.9
   D-glucose-6-phosphate <=> D-fructose-6-phosphate  (cytosol)
   Genes: MGYG000316505_4_1428_2759

2. beta-D-Glucose 6-phosphate ketol-isomerase, EC 5.3.1.9
   beta-D-Glucose 6-phosphate <=> D-fructose-6-phosphate  (cytosol)
   Genes: MGYG000316505_4_1428_2759

3. alpha-D-Glucose 6-phosphate ketol-isomerase, EC 5.3.1.9
   D-glucose-6-phosphate <=> beta-D-Glucose 6-phosphate  (cytosol)
   Genes: MGYG000316505_4_1428_2759

4. alpha-D-Glucose 6-phosphate ketol-isomerase, EC 5.3.1.9
   6-O-phosphonato-alpha-D-glucopyranose <=> 6-O-phosphonato-beta-D-fructofuranose  (cytosol)
   Genes: MGYG000316505_4_1428_2759

Subsystem: formaldehyde oxidation I